One subsystem of filtered-Reactions.tbl (DriesClose/Validation-PaRMMoSaHN), a genome-scale metabolic model of an organism or community that the file does not name: 7 reactions and 3 genes.

1. L-Aspartate:2-oxoglutarate aminotransferase, EC 2.6.1.1
   2-Oxoglutarate + L-Aspartate <=> L-Glutamate + Oxaloacetate  (cytosol)
   Genes: MAHDIM_00625 or MAHDIM_01400 or MAHDIM_10410

2. L-Phenylalanine:2-oxoglutarate aminotransferase, EC 2.6.1.1, 2.6.1.57, 2.6.1.27
   2-Oxoglutarate + L-Phenylalanine <=> L-Glutamate + Phenylpyruvate  (cytosol)
   Genes: MAHDIM_00625 or MAHDIM_01400 or MAHDIM_10410

3. L-Tyrosine:2-oxoglutarate aminotransferase, EC 2.6.1.1
   2-Oxoglutarate + L-Tyrosine <=> L-Glutamate + p-hydroxyphenylpyruvate  (cytosol)
   Genes: MAHDIM_00625 or MAHDIM_01400 or MAHDIM_10410

4. L-Cysteine:2-oxoglutarate aminotransferase, EC 2.6.1.1
   2-Oxoglutarate + L-Cysteine <=> L-Glutamate + Mercaptopyruvate  (cytosol)
   Genes: MAHDIM_00625 or MAHDIM_01400 or MAHDIM_10410

5. L-Cysteate:2-oxoglutarate aminotransferase, EC 2.6.1.1
   2-Oxoglutarate + L-Cysteate <=> L-Glutamate + 3-Sulfopyruvate  (cytosol)
   Genes: MAHDIM_00625 or MAHDIM_01400 or MAHDIM_10410

6. 3-Sulfino-L-alanine:2-oxoglutarate aminotransferase, EC 2.6.1.1
   2-Oxoglutarate + 3-Sulfinoalanine <=> L-Glutamate + 3-Sulfinopyruvate  (cytosol)
   Genes: MAHDIM_00625 or MAHDIM_01400 or MAHDIM_10410

7. L-erythro-4-Hydroxyglutamate:2-oxoglutarate aminotransferase, EC 2.6.1.1
   2-Oxoglutarate + (2S,4R)-2-amino-4-hydroxypentanedioate <=> L-Glutamate + (2R)-2-hydroxy-4-oxopentanedioate  (cytosol)
   Genes: MAHDIM_00625 or MAHDIM_01400 or MAHDIM_10410

Genes: MAHDIM_00625, MAHDIM_01400, MAHDIM_10410

Subsystem: (R)-cysteate degradation